stigma estolide biosynthesis in an organism or community that the file does not name
Subsystem of Leptolyngbya_sp.O-77 (paromita98/RECONSTRUCTION-OF-GENOME-SCALE-METABOLIC-MODEL), a genome-scale metabolic model of an organism or community that the file does not name. It holds 17 reactions and 1 gene.

- Acyl-CoA + 2-Acyl-sn-glycerol 3-phosphate -> H+ + CoA + 1,2-diacyl-sn-glycerol 3-phosphate in the cytosol. Acyl-CoA:2-acyl-sn-glycerol-3-phosphate O-acyltransferase (EC 2.3.1.51), encoded by NZ_AP017367_1_2674524_2673886.
- H+ + Dodecanoyl-ACP + 1-dodecanoyl-sn-glycerol 3-phosphate -> ACP + 1,2-didodecanoyl-sn-glycerol 3-phosphate in the cytosol. 1-tetradecanoyl-sn-glycerol 3-phosphate O-acyltransferase (n-C12:0) (EC 2.3.1.51), encoded by NZ_AP017367_1_2674524_2673886.
- H+ + Myristoyl-ACP + 1-tetradecanoyl-sn-glycerol 3-phosphate <-> ACP + 1,2-ditetradecanoyl-sn-glycerol 3-phosphate in the cytosol. 1-tetradecanoyl-sn-glycerol 3-phosphate O-acyltransferase (n-C14:0) (EC 2.3.1.51), encoded by NZ_AP017367_1_2674524_2673886.
- Tetradecenoyl-ACP + 1-tetradec-7-enoyl-sn-glycerol 3-phosphate -> ACP + 1,2-ditetradec-7-enoyl-sn-glycerol 3-phosphate in the cytosol. 1-tetradec-7-enoyl-sn-glycerol 3-phosphate O-acyltransferase (n-C14:1) (EC 2.3.1.51), encoded by NZ_AP017367_1_2674524_2673886.
- Palmitoyl-ACP + 1-hexadecanoyl-sn-glycerol 3-phosphate -> ACP + 1,2-dihexadecanoyl-sn-glycerol 3-phosphate in the cytosol. 1-hexadecanoyl-sn-glycerol 3-phosphate O-acyltransferase (n-C16:0) (EC 2.3.1.51), encoded by NZ_AP017367_1_2674524_2673886.
- Hexadecenoyl-ACP + 1-hexadec-9-enoyl-sn-glycerol 3-phosphate -> ACP + 1,2-dihexadec-9-enoyl-sn-glycerol 3-phosphate in the cytosol. 1-hexadec-7-enoyl-sn-glycerol 3-phosphate O-acyltransferase (n-C16:1) (EC 2.3.1.51), encoded by NZ_AP017367_1_2674524_2673886.
- H+ + Octadecanoyl-ACP + 1-octadecanoyl-sn-glycerol 3-phosphate -> ACP + 1,2-dioctadecanoyl-sn-glycerol 3-phosphate in the cytosol. 1-octadecanoyl-sn-glycerol 3-phosphate O-acyltransferase (n-C18:0) (EC 2.3.1.51), encoded by NZ_AP017367_1_2674524_2673886.
- Octadecenoyl-ACP + 1-octadec-11-enoyl-sn-glycerol 3-phosphate -> ACP + 1,2-dioctadec-11-enoyl-sn-glycerol 3-phosphate in the cytosol. 1-octadec-7-enoyl-sn-glycerol 3-phosphate O-acyltransferase (n-C18:1) (EC 2.3.1.51), encoded by NZ_AP017367_1_2674524_2673886.
- Palmitoyl-CoA + 1-hexadecanoyl-sn-glycerol 3-phosphate -> CoA + 1,2-dihexadecanoyl-sn-glycerol 3-phosphate in the cytosol. palmitoyl-1-acylglycerol-3-phosphate O-acyltransferase (EC 2.3.1.51), encoded by NZ_AP017367_1_2674524_2673886.
- H+ + Myristoyl-CoA + 1-tetradecanoyl-sn-glycerol 3-phosphate -> CoA + 1,2-ditetradecanoyl-sn-glycerol 3-phosphate in the cytosol. myristoyl-1-acylglycerol-3-phosphate O-acyltransferase (EC 2.3.1.51), encoded by NZ_AP017367_1_2674524_2673886.
- H+ + strcoa + 1-octadecanoyl-sn-glycerol 3-phosphate -> CoA + 1,2-dioctadecanoyl-sn-glycerol 3-phosphate in the cytosol. stearoyl-1-acylglycerol-3-phosphate O-acyltransferase (EC 2.3.1.51), encoded by NZ_AP017367_1_2674524_2673886.
- fa11coa + 1-isoheptadecanoyl-sn-glycerol 3-phosphate -> H+ + CoA + 1,2-diisoheptadecanoyl-sn-glycerol 3-phosphate in the cytosol. isoheptadecanoyl-1-acylglycerol-3-phosphate O-acyltransferase (EC 2.3.1.51), encoded by NZ_AP017367_1_2674524_2673886.
- fa12coa + 1-anteisoheptadecanoyl-sn-glycerol 3-phosphate -> H+ + CoA + 1,2-dianteisoheptadecanoyl-sn-glycerol 3-phosphate in the cytosol. anteisoheptadecanoyl-1-acylglycerol-3-phosphate O-acyltransferase (EC 2.3.1.51), encoded by NZ_AP017367_1_2674524_2673886.
- fa1coa + 1-isotetradecanoyl-sn-glycerol 3-phosphate -> H+ + CoA + 1,2-diisotetradecanoyl-sn-glycerol 3-phosphate in the cytosol. isotetradecanoyl-1-acylglycerol-3-phosphate O-acyltransferase (EC 2.3.1.51), encoded by NZ_AP017367_1_2674524_2673886.
- fa3coa + 1-isopentadecanoyl-sn-glycerol 3-phosphate -> H+ + CoA + 1,2-diisopentadecanoyl-sn-glycerol 3-phosphate in the cytosol. isopentadecanoyl-1-acylglycerol-3-phosphate O-acyltransferase (EC 2.3.1.51), encoded by NZ_AP017367_1_2674524_2673886.
- fa4coa + 1-anteisopentadecanoyl-sn-glycerol 3-phosphate -> H+ + CoA + 1,2-dianteisopentadecanoyl-sn-glycerol 3-phosphate in the cytosol. anteisopentadecanoyl-1-acylglycerol-3-phosphate O-acyltransferase (EC 2.3.1.51), encoded by NZ_AP017367_1_2674524_2673886.
- fa6coa + 1-isohexadecanoyl-sn-glycerol 3-phosphate -> H+ + CoA + 1,2-diisohexadecanoyl-sn-glycerol 3-phosphate in the cytosol. isohexadecanoyl-1-acylglycerol-3-phosphate O-acyltransferase (EC 2.3.1.51), encoded by NZ_AP017367_1_2674524_2673886.